A KEGG organism pathway
Organism: Haemophilus influenzae C486 (Prokaryotes > Bacteria > other Gammaproteobacteria > Haemophilus)
Projected from a reference pathway through KEGG orthologs, so not all of it need apply to this organism.

Reaction sequence 1:
Step 1: Pyruvate + Thiamin diphosphate => 2-(alpha-Hydroxyethyl)thiamine diphosphate. Pyruvate + Thiamin diphosphate <=> 2-(alpha-Hydroxyethyl)thiamine diphosphate + CO2 (R00014, EC 1.2.4.1). Catalysed by pyruvate dehydrogenase E1 component: aceE (NTHIC486_01424).
Step 2: 2-(alpha-Hydroxyethyl)thiamine diphosphate + Enzyme N6-(lipoyl)lysine <=> [Dihydrolipoyllysine-residue acetyltransferase] S-acetyldihydrolipoyllysine + Thiamin diphosphate (R03270, EC 1.2.4.1). Catalysed by pyruvate dehydrogenase E1 component: aceE.
Step 3: [Dihydrolipoyllysine-residue acetyltransferase] S-acetyldihydrolipoyllysine => Acetyl-CoA + Enzyme N6-(dihydrolipoyl)lysine. Acetyl-CoA + Enzyme N6-(dihydrolipoyl)lysine <=> CoA + [Dihydrolipoyllysine-residue acetyltransferase] S-acetyldihydrolipoyllysine (R02569, EC 2.3.1.12). Catalysed by pyruvate dehydrogenase E2 component (dihydrolipoyllysine-residue acetyltransferase): aceF (NTHIC486_01425).
- Alternative to steps 1-3: Pyruvate => Acetyl-CoA. Pyruvate + CoA + NAD+ <=> Acetyl-CoA + CO2 + NADH + H+ (R00209, EC 1.2.1.104). Catalysed by pyruvate dehydrogenase E1 component: aceE; dihydrolipoyl dehydrogenase: lpdA (NTHIC486_01426); pyruvate dehydrogenase E2 component (dihydrolipoyllysine-residue acetyltransferase): aceF.
Step 4: Enzyme N6-(dihydrolipoyl)lysine <=> Enzyme N6-(lipoyl)lysine. Enzyme N6-(dihydrolipoyl)lysine + NAD+ <=> Enzyme N6-(lipoyl)lysine + NADH + H+ (R07618, EC 1.8.1.4). Catalysed by dihydrolipoyl dehydrogenase: lpdA.

Reaction sequence 2:
Step 1: Octanoyl-[acp] => [Lipoyl-carrier protein E2]-N6-octanoyl-L-lysine. Octanoyl-[acp] + Lipoyl-carrier protein E2 <=> [Lipoyl-carrier protein E2]-N6-octanoyl-L-lysine + Acyl-carrier protein (R12427, EC 2.3.1.181). Catalysed by lipoyl(octanoyl) transferase: lipB (NTHIC486_01016).
Step 2: [Lipoyl-carrier protein E2]-N6-octanoyl-L-lysine => Enzyme N6-(dihydrolipoyl)lysine. [Lipoyl-carrier protein E2]-N6-octanoyl-L-lysine + [Fe-S] cluster scaffold protein carrying a [4Fe-4S]2+ cluster + 2 S-Adenosyl-L-methionine + 2 Reduced [2Fe-2S] ferredoxin + 8 H+ <=> Enzyme N6-(dihydrolipoyl)lysine + [Fe-S] cluster scaffold protein + 2 Hydrogen sulfide + 4 Fe2+ + 2 L-Methionine + 2 5'-Deoxyadenosine + 2 Oxidized [2Fe-2S] ferredoxin (R12423, EC 2.8.1.8). Catalysed by lipoyl synthase: lipA (NTHIC486_01017).
Step 3: From the substrate of step 1: Octanoyl-[acp] => [Glycine cleavage system H]-N6-octanoyl-L-lysine. Octanoyl-[acp] + Glycine cleavage system H <=> [Glycine cleavage system H]-N6-octanoyl-L-lysine + Acyl-carrier protein (R12428, EC 2.3.1.181). Catalysed by lipoyl(octanoyl) transferase: lipB.
Step 4: [Glycine cleavage system H]-N6-octanoyl-L-lysine => Dihydrolipoylprotein. [Glycine cleavage system H]-N6-octanoyl-L-lysine + [Fe-S] cluster scaffold protein carrying a [4Fe-4S]2+ cluster + 2 S-Adenosyl-L-methionine + 2 Reduced [2Fe-2S] ferredoxin + 8 H+ <=> Dihydrolipoylprotein + [Fe-S] cluster scaffold protein + 2 Hydrogen sulfide + 4 Fe2+ + 2 L-Methionine + 2 5'-Deoxyadenosine + 2 Oxidized [2Fe-2S] ferredoxin (R12424, EC 2.8.1.8). Catalysed by lipoyl synthase: lipA.

Further reactions:
- Dihydrolipoylprotein <=> Lipoylprotein. Dihydrolipoylprotein + NAD+ <=> Lipoylprotein + NADH + H+ (R03815, EC 1.8.1.4). Catalysed by dihydrolipoyl dehydrogenase: lpdA.
- 2-Oxoglutarate + Thiamin diphosphate => 3-Carboxy-1-hydroxypropyl-ThPP. 2-Oxoglutarate + Thiamin diphosphate <=> 3-Carboxy-1-hydroxypropyl-ThPP + CO2 (R00621, EC 1.2.4.2). Catalysed by 2-oxoglutarate dehydrogenase E1 component: sucA (NTHIC486_01453).
- 3-Carboxy-1-hydroxypropyl-ThPP + Enzyme N6-(lipoyl)lysine <=> [Dihydrolipoyllysine-residue succinyltransferase] S-succinyldihydrolipoyllysine + Thiamin diphosphate (R03316, EC 1.2.4.2). Catalysed by 2-oxoglutarate dehydrogenase E1 component: sucA.
- [Dihydrolipoyllysine-residue succinyltransferase] S-glutaryldihydrolipoyllysine => Enzyme N6-(dihydrolipoyl)lysine + Glutaryl-CoA. Glutaryl-CoA + Enzyme N6-(dihydrolipoyl)lysine <=> CoA + [Dihydrolipoyllysine-residue succinyltransferase] S-glutaryldihydrolipoyllysine (R02571, EC 2.3.1.61). Catalysed by 2-oxoglutarate dehydrogenase E2 component (dihydrolipoamide succinyltransferase): sucB (NTHIC486_01452).
- [Dihydrolipoyllysine-residue succinyltransferase] S-succinyldihydrolipoyllysine => Succinyl-CoA + Enzyme N6-(dihydrolipoyl)lysine. Succinyl-CoA + Enzyme N6-(dihydrolipoyl)lysine <=> CoA + [Dihydrolipoyllysine-residue succinyltransferase] S-succinyldihydrolipoyllysine (R02570, EC 2.3.1.61). Catalysed by 2-oxoglutarate dehydrogenase E2 component (dihydrolipoamide succinyltransferase): sucB.

This pathway is Lipoic acid metabolism - Haemophilus influenzae C486.
KEGG pathway hic00785
Class: Metabolism > Metabolism of cofactors and vitamins

Modules complete in this genome:
- Pyruvate oxidation, pyruvate => acetyl-CoA (M00307)
- Lipoic acid biosynthesis, plants and bacteria, octanoyl-ACP => dihydrolipoyl-E2/H (M00881)
